One subsystem of Brevibacterium_linens_Metacyc (JunGeng/Microbiota-D3), a genome-scale metabolic model of Brevibacterium linens: 4 reactions and 5 genes.

- 2 acetyl-CoA <-> acetoacetyl-CoA + coenzyme A in the system. acetyl-CoA C-acetyltransferase;acetoacetyl-CoA thiolase;acetyl-CoA acetyltransferase;acetoacetyl-CoA beta-ketothiolase (EC 2.3.1.9), encoded by WP_062861562.1.
- NAD+ + (S)-3-hydroxybutanoyl-CoA <-> acetoacetyl-CoA + NADH + H+ in the system. (S)-3-hydroxybutyryl-CoA dehydrogenase;hydroxybutyryl-coA dehydrogenase;(S)-3-hydroxybutanoyl-CoA dehydrogeanse (EC 1.1.1.35), encoded by WP_039211566.1 or WP_062861648.1.
- 2-methylpropane-1,2-diol + NAD+ -> 2-hydroxy-2-methylpropanal + NADH + H+ in the system. 2-methyl-propane-1,2-diol dehydrogenase (EC 1.1.1.400), encoded by WP_156483963.1.
- 2-hydroxy-2-methylpropanal + NAD+ + H2O -> 2-hydroxy-2-methylpropanoate + NADH + 2 H+ in the system. 2-hydroxy-2-methylpropanal dehydrogenase (EC 1.2.1.98), encoded by WP_062862402.1.

Subsystem: 2-methylpropene degradation